One subsystem of 1262696.0 (lanl/friendlyNets), a genome-scale metabolic model of Alistipes sp. CAG:514: 11 reactions and 8 genes.
The model file names no subsystems; reactions are grouped by the subsystem or pathway that their identifiers have in BiGG, VMH, KEGG or MetaCyc, so a group may be only a fragment of its pathway.

1. D-Fructose 1-phosphate D-glyceraldehyde-3-phosphate-lyase, EC 4.1.2.13
   D-fructose-1-phosphate <-> D-Glyceraldehyde + Glycerone-phosphate  (cytosol)
   Genes: CCX51626.1

2. L-fucose aldose-ketose-isomerase, EC 5.3.1.25, 5.3.1.3
   L-Fucose <-> L-Fuculose  (cytosol)
   Genes: CCX51355.1

3. L-Rhamnose ketol-isomerase, EC 5.3.1.14
   L-Rhamnose <-> L-Rhamnulose  (cytosol)
   Genes: CCX52990.1

4. ATP:L-rhamnulose 1-phosphotransferase, EC 2.7.1.5
   L-Rhamnulose + ATP -> L-Rhamnulose 1-phosphate + ADP + H+  (cytosol)
   Genes: CCX52991.1

5. L-Rhamnose ketol-isomerase, EC 5.3.1.14
   beta-L-Rhamnose <-> L-Rhamnulose  (cytosol)
   Genes: CCX52990.1

6. L-Rhamnose ketol-isomerase, EC 5.3.1.14
   alpha-L-Rhamnose <-> L-Rhamnulose  (cytosol)
   Genes: CCX52990.1

7. D-Mannose 6-phosphate 1,6-phosphomutase, EC 5.4.2.8
   D-mannose-6-phosphate <-> D-Mannose1-phosphate  (cytosol)
   Genes: CCX51399.1 or CCX52651.1

8. GTP:alpha-D-mannose-1-phosphate guanylyltransferase, EC 2.7.7.13
   GTP + D-Mannose1-phosphate -> GDP-mannose + PPi  (cytosol)
   Genes: CCX52821.1 or CCX52374.1

9. GDP:D-mannose-1-phosphate guanylyltransferase, EC 2.7.7.22
   GDP + D-Mannose1-phosphate -> Phosphate + GDP-mannose  (cytosol)
   Genes: CCX52821.1 or CCX52374.1

10. ATP:D-fructose 6-phosphotransferase, EC 2.7.1.1, 2.7.1.4
   ATP + D-Fructose -> 6-O-phosphonato-beta-D-fructofuranose + ADP + H+  (cytosol)

11. D-mannose-6-phosphate aldose-ketose-isomerase, EC 5.3.1.8
   D-mannose-6-phosphate -> 6-O-phosphonato-beta-D-fructofuranose  (cytosol)

Genes: CCX52821.1, CCX52374.1, CCX52991.1, CCX51626.1, CCX51355.1, CCX52990.1, CCX51399.1, CCX52651.1

Subsystem: Fructose and mannose metabolism